A KEGG organism pathway
Organism: Thermococcus siculi (Prokaryotes > Archaea > Methanobacteriota > Thermococcus)
Genes are placed on KEGG's reference pathway by orthology. The organism may not use every step.

Reaction sequence 1
1. D-Glucose 1-phosphate => dTDP-glucose. dTTP + D-Glucose 1-phosphate <=> Diphosphate + dTDP-glucose (R02328, EC 2.7.7.24). Catalysed by glucose-1-phosphate thymidylyltransferase: A3L11_03525, A3L11_03605; UDP-N-acetylglucosamine diphosphorylase / glucose-1-phosphate thymidylyltransferase / UDP-N-acetylgalactosamine diphosphorylase / glucosamine-1-phosphate N-acetyltransferase / galactosamine-1-phosphate N-acetyltransferase: A3L11_06425.
2. dTDP-glucose => dTDP-4-oxo-6-deoxy-D-glucose. dTDP-glucose <=> dTDP-4-oxo-6-deoxy-D-glucose + H2O (R06513, EC 4.2.1.46). Catalysed by dTDP-glucose 4,6-dehydratase: A3L11_03610.
3. dTDP-4-oxo-6-deoxy-D-glucose <=> dTDP-4-dehydro-beta-L-rhamnose (R06514, EC 5.1.3.13). Catalysed by dTDP-4-dehydrorhamnose 3,5-epimerase: A3L11_03625.
4. dTDP-4-dehydro-beta-L-rhamnose => dTDP-L-rhamnose. dTDP-L-rhamnose + NADP+ <=> dTDP-4-dehydro-beta-L-rhamnose + NADPH + H+ (R02777, EC 1.1.1.133). Catalysed by dTDP-4-dehydrorhamnose reductase: A3L11_03630.

Reaction sequence 2
1. D-Fructose 6-phosphate => D-Glucosamine 6-phosphate. L-Glutamine + D-Fructose 6-phosphate <=> L-Glutamate + D-Glucosamine 6-phosphate (R00768, EC 2.6.1.16). Catalysed by glutamine---fructose-6-phosphate transaminase (isomerizing): A3L11_08025, A3L11_08805.
2. D-Glucosamine 6-phosphate => alpha-D-Glucosamine 1-phosphate. alpha-D-Glucosamine 1-phosphate <=> D-Glucosamine 6-phosphate (R02060, EC 5.4.2.10). Catalysed by phosphoglucosamine mutase: glmM (A3L11_00050).
3. alpha-D-Glucosamine 1-phosphate => N-Acetyl-alpha-D-glucosamine 1-phosphate. Acetyl-CoA + alpha-D-Glucosamine 1-phosphate <=> CoA + N-Acetyl-alpha-D-glucosamine 1-phosphate (R05332, EC 2.3.1.157). Catalysed by UDP-N-acetylglucosamine diphosphorylase / glucose-1-phosphate thymidylyltransferase / UDP-N-acetylgalactosamine diphosphorylase / glucosamine-1-phosphate N-acetyltransferase / galactosamine-1-phosphate N-acetyltransferase: A3L11_06425.
4. N-Acetyl-alpha-D-glucosamine 1-phosphate => UDP-N-acetyl-alpha-D-glucosamine. UTP + N-Acetyl-alpha-D-glucosamine 1-phosphate <=> Diphosphate + UDP-N-acetyl-alpha-D-glucosamine (R00416, EC 2.7.7.23). Catalysed by UDP-N-acetylglucosamine diphosphorylase / glucose-1-phosphate thymidylyltransferase / UDP-N-acetylgalactosamine diphosphorylase / glucosamine-1-phosphate N-acetyltransferase / galactosamine-1-phosphate N-acetyltransferase: A3L11_06425.

Reaction sequence 3
1. D-Fructose 6-phosphate <=> D-Mannose 6-phosphate. D-Mannose 6-phosphate <=> D-Fructose 6-phosphate (R00772, EC 5.3.1.8). Catalysed by mannose-1-phosphate guanylyltransferase / mannose-6-phosphate isomerase: cpsB (A3L11_05630).
2. D-Mannose 6-phosphate <=> D-Mannose 1-phosphate (R01818, EC 5.4.2.8). Catalysed by phosphomannomutase / phosphoglucomutase: A3L11_05640.
3. D-Mannose 1-phosphate => GDP-mannose. GTP + D-Mannose 1-phosphate <=> Diphosphate + GDP-mannose (R00885, EC 2.7.7.13). Catalysed by mannose-1-phosphate guanylyltransferase: A3L11_05925, A3L11_08090; mannose-1-phosphate guanylyltransferase / mannose-6-phosphate isomerase: cpsB.

Reaction sequence 4
1. alpha-D-Galactose => alpha-D-Galactose 1-phosphate. ATP + alpha-D-Galactose <=> ADP + alpha-D-Galactose 1-phosphate (R01092, EC 2.7.1.6). Catalysed by galactokinase: A3L11_00630.
2. alpha-D-Galactose 1-phosphate => UDP-alpha-D-galactose. UDP-glucose + alpha-D-Galactose 1-phosphate <=> D-Glucose 1-phosphate + UDP-alpha-D-galactose (R00955, EC 2.7.7.12). Catalysed by UDPglucose--hexose-1-phosphate uridylyltransferase: A3L11_06750.

Reaction sequence 5
1. UDP-N-acetyl-alpha-D-glucosamine <=> UDP-N-acetyl-D-mannosamine (R00420, EC 5.1.3.14). Catalysed by UDP-N-acetylglucosamine 2-epimerase (non-hydrolysing): A3L11_07190.
2. UDP-N-acetyl-D-mannosamine => UDP-N-acetyl-D-mannosaminouronate. UDP-N-acetyl-D-mannosamine + 2 NAD+ + H2O <=> UDP-N-acetyl-D-mannosaminouronate + 2 NADH + 2 H+ (R03317, EC 1.1.1.336). Catalysed by UDP-N-acetyl-D-mannosaminuronic acid dehydrogenase: A3L11_07195.

Reaction sequence 6 (genes listed for only part of it)
1. D-Fructose 6-phosphate => D-Glucosamine 6-phosphate. Reaction R00768 (A3L11_08025, A3L11_08805), as in step 1 of reaction sequence 2.
2. D-Glucosamine 6-phosphate <=> D-Galactosamine 6-phosphate. Reaction R12220. No gene is listed for this step.
3. D-Galactosamine 6-phosphate => alpha-D-Galactosamine 1-phosphate. Reaction R12221. No gene is listed for this step.
4. alpha-D-Galactosamine 1-phosphate => N-Acetyl-alpha-D-galactosamine 1-phosphate. Acetyl-CoA + alpha-D-Galactosamine 1-phosphate <=> CoA + N-Acetyl-alpha-D-galactosamine 1-phosphate (R12242, EC 2.3.1.276). Catalysed by UDP-N-acetylglucosamine diphosphorylase / glucose-1-phosphate thymidylyltransferase / UDP-N-acetylgalactosamine diphosphorylase / glucosamine-1-phosphate N-acetyltransferase / galactosamine-1-phosphate N-acetyltransferase: A3L11_06425.
5. N-Acetyl-alpha-D-galactosamine 1-phosphate => UDP-N-acetyl-D-galactosamine. UTP + N-Acetyl-alpha-D-galactosamine 1-phosphate <=> Diphosphate + UDP-N-acetyl-D-galactosamine (R10183, EC 2.7.7.83). Catalysed by UDP-N-acetylglucosamine diphosphorylase / glucose-1-phosphate thymidylyltransferase / UDP-N-acetylgalactosamine diphosphorylase / glucosamine-1-phosphate N-acetyltransferase / galactosamine-1-phosphate N-acetyltransferase: A3L11_06425.

Further reactions
  alpha-D-Glucose 6-phosphate => D-Glucose 1-phosphate. D-Glucose 1-phosphate <=> alpha-D-Glucose 6-phosphate (R00959, EC 5.4.2.2). Catalysed by phosphomannomutase / phosphoglucomutase: A3L11_05640.
  UDP-glucose <=> UDP-alpha-D-galactose (R00291, EC 5.1.3.2). Catalysed by UDP-glucose 4-epimerase: A3L11_03540.
  D-Fructose => D-Fructose 6-phosphate. ATP + D-Fructose <=> ADP + D-Fructose 6-phosphate (R00760, EC 2.7.1.4). Catalysed by fructokinase: A3L11_01225.

This pathway is Biosynthesis of nucleotide sugars - Thermococcus siculi.
KEGG pathway tsl01250
Class: Pathway map

Modules complete in this genome
  UDP-Gal biosynthesis, Gal => UDP-Gal (M00554)
  dTDP-L-Rha biosynthesis, Glc-1P => dTDP-L-Rha (M00793)
  UDP-GlcNAc biosynthesis, prokaryotes, Fru-6P => UDP-GlcNAc (M00909)
  UDP-ManNAcA biosynthesis, UDP-GlcNAc => UDP-ManNAcA (M01014)
  GDP-Man biosynthesis, Fru-6P => GDP-Man (M01000)
